One subsystem of SRR9220065.asm1 (Gibbons-Lab/2021_microbiome_course_data), a genome-scale metabolic model of an organism or community that the file does not name: 105 reactions and 110 genes.
The model file names no subsystems; reactions are grouped by the subsystem or pathway that their identifiers have in BiGG, VMH, KEGG or MetaCyc, so a group may be only a fragment of its pathway.

1. Arsenate reductase, EC 1.20.4.1
   Arsenate + 2 Reduced glutathione + 2 H+ -> Arsenite + Oxidized glutathione + H2O  (cytosol)
   Genes: k141_320_94 or (k141_287_18 and k141_692_131)

2. Calcium (Ca+2) transport out via proton antiport (periplasm)
   Calcium [cytosol] + H+ [periplasm] -> Calcium [periplasm] + H+ [cytosol]
   Genes: k141_160_1

3. Calcium / sodium antiporter (1:1)
   Calcium [cytosol] + Sodium [periplasm] <-> Calcium [periplasm] + Sodium [cytosol]
   Genes: k141_252_78

4. Coprogen(Fe(III)) reductase
   2 Coprogen + Reduced riboflavin -> 2 Coprogen unloaded (no Fe(III)) + 2 Fe2+ + 2 H+ + Riboflavin C17H20N4O6  (cytosol)

5. Coprogen unloaded secretion
   Coprogen unloaded (no Fe(III)) [cytosol] + H+ [periplasm] -> Coprogen unloaded (no Fe(III)) [periplasm] + H+ [cytosol]

6. Coprogen unloaded secretion (extracellular)
   Coprogen unloaded (no Fe(III)) [periplasm] + H+ [periplasm] -> Coprogen unloaded (no Fe(III)) [extracellular space] + H+ [cytosol]

7. Iron (Fe+2) transport out via proton antiport (periplasm)
   Fe2+ [cytosol] + H+ [periplasm] -> Fe2+ [periplasm] + H+ [cytosol]
   Genes: k141_651_64

8. Iron (II) transport via ABC system (periplasm)
   ATP [cytosol] + Fe2+ [periplasm] + H2O [cytosol] -> ADP [cytosol] + Fe2+ [cytosol] + H+ [cytosol] + Phosphate [cytosol]
   Genes: k141_287_112 or (k141_606_1 and k141_606_2)

9. Iron (II) transport in via proton symport (periplasm)
   Fe2+ [periplasm] + H+ [periplasm] -> Fe2+ [cytosol] + H+ [cytosol]
   Genes: k141_733_685

10. Iron (+2) transport in via permease (no H+)
   Fe2+ [periplasm] -> Fe2+ [cytosol]
   Genes: k141_667_80

11. Ferroxidase, EC 1.16.3.1
   4 Fe2+ + 4 H+ + O2 -> 4 Iron (Fe3+) + 2 H2O  (periplasm)
   Genes: k141_338_70 or k141_804_58

12. Iron (III) transport via ABC system (periplasm to cytoplasm), EC 3.6.3.30
   ATP [cytosol] + Iron (Fe3+) [periplasm] + H2O [cytosol] -> ADP [cytosol] + Iron (Fe3+) [cytosol] + H+ [cytosol] + Phosphate [cytosol]
   Genes: k141_733_52 or (k141_320_163 and k141_338_122) or (k141_320_163 and k141_338_197) or (k141_698_11 and k141_733_52)

13. Cuprous Oxidase (Cu+1), EC 1.16.3
   4 Cu+ + 4 H+ + O2 -> 4 Copper + 2 H2O  (periplasm)
   Genes: k141_338_70

14. Copper transport in via permease (no H+)
   Copper [periplasm] -> Copper [cytosol]
   Genes: k141_667_80

15. Copper (Cu+2) ABC transporter (periplasm), EC 3.6.3.4
   ATP [cytosol] + Copper [cytosol] + H2O [cytosol] -> ADP [cytosol] + Copper [periplasm] + H+ [cytosol] + Phosphate [cytosol]
   Genes: k141_287_50 or k141_361_13

16. Cyanide sulfurtransferase (periplasmic), EC 2.8.1.1
   Hydrogen cyanide + Thiosulfate -> H+ + Sulfite + Thiocyanate  (periplasm)
   Genes: k141_160_96 or k141_733_53

17. 23dhbsz3  Fe III import
   2-3-dihydroxybenzoylserine trimer-Fe-III [extracellular space] + H+ [periplasm] -> 2-3-dihydroxybenzoylserine trimer-Fe-III [periplasm] + H+ [cytosol]
   Genes: (k141_160_35 and k141_476_32 and k141_667_109 and k141_667_110) or (k141_160_35 and k141_667_109 and k141_667_110 and k141_733_471)

18. 23dhbsz3 Fe III transport via ABC system periplasm
   ATP [cytosol] + 2-3-dihydroxybenzoylserine trimer-Fe-III [periplasm] + H2O [cytosol] -> ADP [cytosol] + 2-3-dihydroxybenzoylserine trimer-Fe-III [cytosol] + H+ [cytosol] + Phosphate [cytosol]
   Genes: k141_476_37 and k141_476_38 and k141_476_39 and k141_476_41

19. Fe(III)-(2,3-dihydroxybenzoylserine)3 reductase via NADPH
   2 2-3-dihydroxybenzoylserine trimer-Fe-III + NADPH -> 2 2-3-dihydroxybenzoylserine trimer + 2 Fe2+ + 3 H+ + NADP+  (cytosol)
   Genes: k141_667_52

20. 23DHBS polymer hydrolase
   2-3-dihydroxybenzoylserine trimer + H2O -> 2-3-dihydroxybenzoylserine dimer + 2,3-dihydroxybenzoylserine + H+  (cytosol)
   Genes: k141_476_33

21. 23DHBS polymer hydrolase
   2-3-dihydroxybenzoylserine dimer + H2O -> 2 2,3-dihydroxybenzoylserine + H+  (cytosol)
   Genes: k141_476_33

22. Fe3dhbzs3 Fe III reduction and offloading
   FADH2 + 2 2-3-dihydroxybenzoylserine trimer-Fe-III -> 2 2-3-dihydroxybenzoylserine trimer + FAD + 2 Fe2+ + 4 H+  (cytosol)
   Genes: k141_476_33

23. Fe3dhbzs3 Fe III reduction and offloading
   2 2-3-dihydroxybenzoylserine trimer-Fe-III + Reduced FMN -> 2 2-3-dihydroxybenzoylserine trimer + 2 Fe2+ + FMN C17H19N4O9P + 4 H+  (cytosol)
   Genes: k141_476_33

24. Fe3dhbzs3 Fe III reduction and offloading
   2 2-3-dihydroxybenzoylserine trimer-Fe-III + Reduced riboflavin -> 2 2-3-dihydroxybenzoylserine trimer + 2 Fe2+ + 4 H+ + Riboflavin C17H20N4O6  (cytosol)
   Genes: k141_476_33

25. FMNH2-dependent monooxygenase, EC 1.14.14.5
   Reduced FMN + Isethionic acid + O2 -> FMN C17H19N4O9P + Glycolaldehyde + H2O + H+ + Sulfite  (cytosol)
   Genes: k141_692_245

26. FMNH2-dependent monooxygenase (methanesulfonate), EC 1.14.14.34, 1.14.14.5
   Reduced FMN + Methanesulfonate + O2 -> Formaldehyde + FMN C17H19N4O9P + H2O + H+ + Sulfite  (cytosol)
   Genes: k141_692_245

27. FMNH2-dependent monooxygenase (ethanesulfonate)
   Ethanesulfonate + Reduced FMN + O2 -> Acetaldehyde + FMN C17H19N4O9P + H2O + H+ + Sulfite  (cytosol)
   Genes: k141_692_245

28. FMNH2-dependent monooxygenase (butanesulfonate), EC 1.14.14.5
   Butanesulfonate + Reduced FMN + O2 -> Butanal + FMN C17H19N4O9P + H2O + H+ + Sulfite  (cytosol)
   Genes: k141_692_245

29. FMNH2-dependent monooxygenase (sulfoacetate)
   Reduced FMN + O2 + Sulfoacetate -> FMN C17H19N4O9P + Glyoxylate + H2O + H+ + Sulfite  (cytosol)
   Genes: k141_692_245

30. Ferric-dicitrate reductase via nadph
   2 Fe(III)dicitrate + NADPH -> 4 Citrate + 2 Fe2+ + H+ + NADP+  (cytosol)
   Genes: k141_667_52

31. Iron transport from ferric-dicitrate via ABC system (periplasm)
   ATP [cytosol] + Fe(III)dicitrate [periplasm] + H2O [cytosol] -> ADP [cytosol] + 2 Citrate [cytosol] + Iron (Fe3+) [cytosol] + H+ [cytosol] + Phosphate [cytosol]
   Genes: k141_338_42 or (k141_338_197 and k141_733_7) or (k141_476_37 and k141_582_2) or (k141_338_40 and k141_338_41 and k141_338_42)

32. Ferric 2,3-dihydroxybenzoylserine transport via ABC system (periplasm)
   ATP [cytosol] + Ferric 2,3-dihydroxybenzoylserine [periplasm] + H2O [cytosol] -> ADP [cytosol] + Ferric 2,3-dihydroxybenzoylserine [cytosol] + H+ [cytosol] + Phosphate [cytosol]
   Genes: k141_476_37 and k141_476_38 and k141_476_39 and k141_476_41

33. Release of Fe(III) from ferric 2,3-dihydroxybenzoylserine
   Ferric 2,3-dihydroxybenzoylserine -> 2,3-dihydroxybenzoylserine + Iron (Fe3+)  (cytosol)

34. Ferric-dicitrate transport via ABC system (periplasm)
   ATP [cytosol] + Fe(III)hydroxamate [periplasm] + H2O [cytosol] -> ADP [cytosol] + Fe(III)hydroxamate [cytosol] + H+ [cytosol] + Phosphate [cytosol]
   Genes: k141_338_40 and k141_338_41 and k141_338_42

35. Fe(III)hydroxamate reductase
   2 Fe(III)hydroxamate + Reduced FMN -> 2 Fe2+ + 2 Fe(III)hydoxamate, unloaded + FMN C17H19N4O9P + 2 H+  (cytosol)

36. Fe(III)hydroxamate unloaded secretion
   Fe(III)hydoxamate, unloaded [cytosol] + H+ [periplasm] -> Fe(III)hydoxamate, unloaded [periplasm] + H+ [cytosol]

37. Fe(III)hydroxamate unloaded secretion (extracellular)
   Fe(III)hydoxamate, unloaded [periplasm] + H+ [periplasm] -> Fe(III)hydoxamate, unloaded [extracellular space] + H+ [cytosol]

38. Fe-enterobactin transport via ABC system (periplasm), EC 3.6.3.34
   ATP [cytosol] + Fe-enterobactin [periplasm] + H2O [cytosol] -> ADP [cytosol] + Fe-enterobactin [cytosol] + H+ [cytosol] + Phosphate [cytosol]
   Genes: k141_476_37 and k141_476_38 and k141_476_39 and k141_476_41

39. Enterochelin Esterase (Fe containing)
   Fe-enterobactin + 3 H2O -> 3 2,3-dihydroxybenzoylserine + Iron (Fe3+) + 2 H+  (cytosol)
   Genes: k141_476_33

40. Enterochelin Esterase (Fe containing)
   Fe-enterobactin + H2O + H+ -> 2-3-dihydroxybenzoylserine trimer-Fe-III  (cytosol)
   Genes: k141_476_33

41. Fe-enterobactin reduction (Fe(III)-unloading)
   FADH2 + 2 Fe-enterobactin -> 2 Enterochelin + FAD + 2 Fe2+ + 2 H+  (cytosol)
   Genes: k141_476_33

42. Enterochelin Esterase, EC 3.1.1
   Enterochelin + 3 H2O -> 3 2,3-dihydroxybenzoylserine + 2 H+  (cytosol)
   Genes: k141_476_33

43. Enterobactin hydrolase
   Enterochelin + H2O -> 2-3-dihydroxybenzoylserine trimer  (cytosol)
   Genes: k141_476_33

44. Fe-enterobactin reduction (Fe(III)-unloading)
   2 Fe-enterobactin + Reduced FMN -> 2 Enterochelin + 2 Fe2+ + FMN C17H19N4O9P + 2 H+  (cytosol)
   Genes: k141_476_33

45. Fe-enterobactin reduction (Fe(III)-unloading)
   2 Fe-enterobactin + Reduced riboflavin -> 2 Enterochelin + 2 Fe2+ + 2 H+ + Riboflavin C17H20N4O6  (cytosol)
   Genes: k141_476_33

46. Fe-enterobactin reduction via nadph
   2 Fe-enterobactin + NADPH -> 2 Enterochelin + 2 Fe2+ + H+ + NADP+  (cytosol)
   Genes: k141_667_52

47. Enterochelin transport (secretion periplasm)
   Enterochelin [periplasm] + H+ [periplasm] -> Enterochelin [extracellular space] + H+ [cytosol]
   Genes: k141_667_84

48. Ferroxamine transport via ABC system (periplasm)
   ATP [cytosol] + Generic ferrioxamine-Fe-III [periplasm] + H2O [cytosol] -> ADP [cytosol] + Generic ferrioxamine-Fe-III [cytosol] + H+ [cytosol] + Phosphate [cytosol]
   Genes: k141_338_42 or (k141_338_197 and k141_733_7) or (k141_338_40 and k141_338_41 and k141_338_42)

49. Ferroxamine reductase
   FADH2 + 2 Generic ferrioxamine-Fe-III -> FAD + 2 Fe2+ + 2 Ferroxamine minus Fe(3) + 2 H+  (cytosol)
   Genes: k141_338_220 or k141_65_67

50. Ferroxamine (minus Fe3) secretion (to periplasm)
   Ferroxamine minus Fe(3) [cytosol] + H+ [periplasm] -> Ferroxamine minus Fe(3) [periplasm] + H+ [cytosol]

51. Ferroxamine (minus Fe3) secretion (to extracellular)
   Ferroxamine minus Fe(3) [periplasm] + H+ [periplasm] -> Ferroxamine minus Fe(3) [extracellular space] + H+ [cytosol]

52. Ferroxamine reductase
   2 Generic ferrioxamine-Fe-III + Reduced FMN -> 2 Fe2+ + 2 Ferroxamine minus Fe(3) + FMN C17H19N4O9P + 2 H+  (cytosol)
   Genes: k141_338_220 or k141_65_67

53. Ferroxamine reductase
   2 Generic ferrioxamine-Fe-III + Reduced riboflavin -> 2 Fe2+ + 2 Ferroxamine minus Fe(3) + 2 H+ + Riboflavin C17H20N4O6  (cytosol)
   Genes: k141_338_220 or k141_65_67

54. Mercury (Hg+2) ABC transporter (periplasm)
   ATP [cytosol] + H2O [cytosol] + Mercury charged 2 [cytosol] -> ADP [cytosol] + H+ [cytosol] + Mercury charged 2 [periplasm] + Phosphate [cytosol]
   Genes: k141_287_50

55. Mercury (Hg+2) transport out via proton antiport (periplasm)
   H+ [periplasm] + Mercury charged 2 [cytosol] -> H+ [cytosol] + Mercury charged 2 [periplasm]
   Genes: k141_651_64

56. Magnesium (+2) transport in via diffusion
   Magnesium [periplasm] -> Magnesium [cytosol]
   Genes: k141_160_130 or k141_65_40

57. Magnesium (Mg+2) ABC transporter (ubtake, periplasm), EC 3.6.3.2
   ATP [cytosol] + H2O [cytosol] + Magnesium [periplasm] -> ADP [cytosol] + H+ [cytosol] + Magnesium [cytosol] + Phosphate [cytosol]
   Genes: k141_287_12 or k141_797_42

58. Molybdate transport via ABC system (periplasm), EC 3.6.3.29
   ATP [cytosol] + H2O [cytosol] + Molybdate [periplasm] -> ADP [cytosol] + H+ [cytosol] + Molybdate [cytosol] + Phosphate [cytosol]
   Genes: k141_692_460 or (k141_692_459 and k141_692_460) or (k141_320_161 and k141_320_162 and k141_320_163) or (k141_692_459 and k141_692_460 and k141_692_461) or (k141_320_160 and k141_320_161 and k141_320_162 and k141_320_163) or (k141_320_161 and k141_320_162 and k141_320_163 and k141_651_67)

59. Nitrious oxide transport (diffusion)
   Nitrous oxide [periplasm] <-> Nitrous oxide [cytosol]
   Genes: none (spontaneous)

60. Sodium proton antiporter (H:NA is 1.5) (periplasm)
   3 H+ [periplasm] + 2 Sodium [cytosol] -> 3 H+ [cytosol] + 2 Sodium [periplasm]
   Genes: k141_692_32

61. Sodium proton antiporter (H:NA is 2) (periplasm)
   2 H+ [periplasm] + Sodium [cytosol] -> 2 H+ [cytosol] + Sodium [periplasm]
   Genes: k141_338_171

62. Sodium transport out via proton antiport (cytoplasm to periplasm)
   H+ [periplasm] + Sodium [cytosol] -> H+ [cytosol] + Sodium [periplasm]
   Genes: k141_160_1 or k141_287_172 or k141_361_20 or k141_692_26 or k141_692_379

63. Ammonia reversible transport (periplasm)
   Ammonium [periplasm] <-> Ammonium [cytosol]
   Genes: k141_361_46 (can also be spontaneous)

64. NO transport (diffusion)
   Nitric oxide [periplasm] <-> Nitric oxide [cytosol]
   Genes: none (spontaneous)

65. O2 transport via diffusion (periplasm)
   O2 [periplasm] <-> O2 [cytosol]
   Genes: none (spontaneous)

66. Phosphate reversible transport via symport (periplasm)
   H+ [periplasm] + Phosphate [periplasm] -> H+ [cytosol] + Phosphate [cytosol]
   Genes: k141_287_29 or k141_667_126

67. Phosphate export via facillated diffusion (periplasm)
   Phosphate [cytosol] -> Phosphate [periplasm]
   Genes: k141_797_314

68. Phosphate transport via ABC system (uptake, periplasm), EC 3.6.3.27
   ATP [cytosol] + H2O [cytosol] + Phosphate [periplasm] -> ADP [cytosol] + H+ [cytosol] + 2 Phosphate [cytosol]
   Genes: (k141_499_169 and k141_499_170 and k141_499_171) or (k141_499_169 and k141_499_170 and k141_499_171 and k141_499_172) or (k141_287_92 and k141_499_169 and k141_499_170 and k141_499_171 and k141_499_172)

69. Salmochelin S4 Fe III transport via ABC system periplasm
   ATP [cytosol] + H2O [cytosol] + Salmochelin-S4-Fe-III [periplasm] -> ADP [cytosol] + H+ [cytosol] + Phosphate [cytosol] + Salmochelin-S4-Fe-III [cytosol]
   Genes: k141_476_37 and k141_476_38 and k141_476_39 and k141_476_41

70. Salmochelin S4 Fe III reduction Fe III unloading
   Reduced riboflavin + 2 Salmochelin-S4-Fe-III -> 2 Fe2+ + 4 H+ + Riboflavin C17H20N4O6 + 2 Salmochelin-S4  (cytosol)

71. Salmochelin S4 transport secretion periplasm
   H+ [periplasm] + Salmochelin-S4 [periplasm] -> H+ [cytosol] + Salmochelin-S4 [extracellular space]

72. Selenite transport via diffusion, cytosol
   Selenite [extracellular space] <-> Selenite [cytosol]

73. Selenatenate transport via ABC system (periplasm)
   ATP [cytosol] + H2O [cytosol] + Selenate [periplasm] -> ADP [cytosol] + H+ [cytosol] + Phosphate [cytosol] + Selenate [cytosol]
   Genes: (k141_320_161 and k141_320_163 and k141_651_67) or (k141_361_126 and k141_361_127 and k141_361_128) or (k141_692_244 and k141_692_246 and k141_692_247) or (k141_320_160 and k141_320_161 and k141_320_162 and k141_320_163) or (k141_320_161 and k141_320_162 and k141_320_163 and k141_651_67)

74. Selenate reductase
   Menaquinol 8 + Selenate -> H2O + Menaquinone 8 + Selenite  (cytosol)
   Genes: k141_493_84 or (k141_598_119 and k141_598_120) or (k141_598_119 and k141_598_120 and k141_598_121 and k141_598_122)

75. Selenate transport via proton symport (periplasm)
   2 H+ [periplasm] + Selenate [periplasm] -> 2 H+ [cytosol] + Selenate [cytosol]
   Genes: k141_320_160 and k141_320_161 and k141_320_162 and k141_320_163

76. Selenite ABC transporter (periplasm)
   ATP [cytosol] + H2O [cytosol] + Selenite [periplasm] -> ADP [cytosol] + H+ [cytosol] + Phosphate [cytosol] + Selenite [cytosol]
   Genes: (k141_320_160 and k141_320_161 and k141_320_162 and k141_320_163) or (k141_320_161 and k141_320_162 and k141_320_163 and k141_651_67)

77. Selenite transport via proton symport (periplasm)
   H+ [periplasm] + Selenite [periplasm] -> H+ [cytosol] + Selenite [cytosol]
   Genes: k141_320_160 and k141_320_161 and k141_320_162 and k141_320_163

78. Sulfate transport in via proton symport (periplasm to cytoplasm)
   H+ [periplasm] + Sulfate [periplasm] -> H+ [cytosol] + Sulfate [cytosol]
   Genes: k141_320_171 or k141_692_11

79. Sulfate transport via ABC system (periplasm), EC 3.6.3.25
   ATP [cytosol] + H2O [cytosol] + Sulfate [periplasm] -> ADP [cytosol] + H+ [cytosol] + Phosphate [cytosol] + Sulfate [cytosol]
   Genes: (k141_320_161 and k141_320_162 and k141_320_163) or (k141_692_459 and k141_692_460 and k141_692_461) or (k141_320_160 and k141_320_161 and k141_320_162 and k141_320_163) or (k141_320_161 and k141_320_162 and k141_320_163 and k141_651_67)

80. Thiosulfate transport via ABC system (periplasm), EC 3.6.3.25
   ATP [cytosol] + H2O [cytosol] + Thiosulfate [periplasm] -> ADP [cytosol] + H+ [cytosol] + Phosphate [cytosol] + Thiosulfate [cytosol]
   Genes: (k141_320_161 and k141_320_162 and k141_320_163) or (k141_320_160 and k141_320_161 and k141_320_162 and k141_320_163) or (k141_320_161 and k141_320_162 and k141_320_163 and k141_651_67)

81. Cadmium (Cd+2) ABC transporter (periplasm), EC 3.6.3.3, 3.6.3.46
   ATP [cytosol] + Cadmium [cytosol] + H2O [cytosol] -> ADP [cytosol] + Cadmium [periplasm] + H+ [cytosol] + Phosphate [cytosol]
   Genes: k141_287_50

82. Cadmium (+2) transport in via permease (no H+)
   Cadmium [periplasm] -> Cadmium [cytosol]
   Genes: k141_667_80

83. Cadmium (Cd+2) transport out via proton antiport (periplasm)
   Cadmium [cytosol] + H+ [periplasm] -> Cadmium [periplasm] + H+ [cytosol]
   Genes: k141_651_64 or k141_692_472

84. Chloride transport out via proton antiport (2:1) (periplasm)
   2 Chloride [cytosol] + H+ [periplasm] -> 2 Chloride [periplasm] + H+ [cytosol]
   Genes: k141_338_38 or k141_598_117

85. Chloride ion transport in via diffusion (periplasm)
   Chloride [periplasm] -> Chloride [cytosol]
   Genes: k141_598_117

86. Cobalt (Co+2) ABC transporter (periplasm)
   ATP [cytosol] + Co2+ [cytosol] + H2O [cytosol] -> ADP [cytosol] + Co2+ [periplasm] + H+ [cytosol] + Phosphate [cytosol]
   Genes: k141_287_50 or (k141_598_26 and k141_692_231)

87. Cobalt transport in via permease (no H+)
   Co2+ [periplasm] -> Co2+ [cytosol]
   Genes: k141_160_130 or k141_65_40 or k141_667_80

88. Cobalt (Co+2) transport out via proton antiport (periplasm)
   Co2+ [cytosol] + H+ [periplasm] -> Co2+ [periplasm] + H+ [cytosol]
   Genes: k141_651_64 or k141_692_472

89. Cobalt II transport via ABC system periplasm I
   ATP [cytosol] + Co2+ [periplasm] + H2O [cytosol] -> ADP [cytosol] + Co2+ [cytosol] + H+ [cytosol] + Phosphate [cytosol]
   Genes: k141_733_515 or (k141_598_26 and k141_692_231)

90. Potassium ABC transporter (periplasm), EC 3.6.3.10, 3.6.3.12
   ATP [cytosol] + H2O [cytosol] + Potassium [periplasm] -> ADP [cytosol] + H+ [cytosol] + Potassium [cytosol] + Phosphate [cytosol]
   Genes: (k141_476_133 and k141_476_134 and k141_476_135) or (k141_476_132 and k141_476_133 and k141_476_134 and k141_476_135)

91. Potassium transport out via proton antiport (periplasm)
   H+ [periplasm] + Potassium [cytosol] -> H+ [cytosol] + Potassium [periplasm]
   Genes: k141_160_1 or k141_287_172 or k141_338_141 or k141_361_20 or k141_692_26 or k141_692_379 or k141_733_585

92. Potassium transport in via proton symport (periplasm)
   H+ [periplasm] + Potassium [periplasm] -> H+ [cytosol] + Potassium [cytosol]
   Genes: k141_160_33 or k141_499_195 or k141_804_11 or (k141_160_79 and k141_804_11) or (k141_65_72 and k141_804_11) or (k141_160_79 and k141_65_72 and k141_804_11)

93. Manganese (Mn+2) transport out via proton antiport (periplasm)
   H+ [periplasm] + Manganese [cytosol] -> H+ [cytosol] + Manganese [periplasm]
   Genes: k141_651_64 or k141_692_472

94. Manganese transport in via permease (no H+)
   Manganese [periplasm] -> Manganese [cytosol]
   Genes: k141_667_80

95. Manganese Mn2 transport via ABC system periplasm, EC 3.6.3.35
   ATP [cytosol] + H2O [cytosol] + Manganese [periplasm] -> ADP [cytosol] + H+ [cytosol] + Manganese [cytosol] + Phosphate [cytosol]
   Genes: k141_733_171 or (k141_606_1 and k141_606_2) or (k141_733_171 and k141_733_172)

96. Nickle (Ni+2) ABC transporter (periplasm), EC 3.6.3.24
   ATP [cytosol] + H2O [cytosol] + Nickel [cytosol] -> ADP [cytosol] + H+ [cytosol] + Nickel [periplasm] + Phosphate [cytosol]
   Genes: k141_287_39 or k141_287_40 or k141_287_50

97. Nickel (+2) transport in via permease (no H+)
   Nickel [periplasm] -> Nickel [cytosol]
   Genes: k141_160_130 or k141_65_40

98. Nickle (Ni+2) transport out via proton antiport (periplasm)
   H+ [periplasm] + Nickel [cytosol] -> H+ [cytosol] + Nickel [periplasm]
   Genes: k141_651_64 or k141_692_472

99. Nickel transport via ABC system (uptake, periplasm), EC 3.6.3.24
   ATP [cytosol] + H2O [cytosol] + Nickel [periplasm] -> ADP [cytosol] + H+ [cytosol] + Nickel [cytosol] + Phosphate [cytosol]
   Genes: k141_287_43 or k141_797_42 or (k141_598_26 and k141_692_231) or (k141_287_39 and k141_287_40 and k141_287_41 and k141_287_42 and k141_287_43)

100. Nitrite transport in via proton symport, reversible (periplasm)
   H+ [periplasm] + Nitrite [periplasm] -> H+ [cytosol] + Nitrite [cytosol]
   Genes: k141_160_9 or k141_230_25 or k141_287_155 or k141_733_654

101. Nitrate transport in via nitrite antiport (periplasm)
   Nitrite [cytosol] + Nitrate [periplasm] -> Nitrite [periplasm] + Nitrate [cytosol]
   Genes: k141_160_9 or k141_230_25

102. Zinc (Zn+2) ABC transporter, efflux (periplasm), EC 3.6.3.5
   ATP [cytosol] + H2O [cytosol] + Zinc [cytosol] -> ADP [cytosol] + H+ [cytosol] + Phosphate [cytosol] + Zinc [periplasm]
   Genes: k141_287_50

103. Zinc transport in via permease (no H+)
   Zinc [periplasm] -> Zinc [cytosol]
   Genes: k141_667_80

104. Zinc (Zn+2) transport out via proton antiport (periplasm)
   H+ [periplasm] + Zinc [cytosol] -> H+ [cytosol] + Zinc [periplasm]
   Genes: k141_651_64 or k141_692_472

105. Zinc (Zn+2) transport via ABC system (periplasm), EC 3.6.3.5
   ATP [cytosol] + H2O [cytosol] + Zinc [periplasm] -> ADP [cytosol] + H+ [cytosol] + Phosphate [cytosol] + Zinc [cytosol]
   Genes: k141_733_171 or (k141_733_170 and k141_733_172) or (k141_733_171 and k141_733_172) or (k141_733_170 and k141_733_171 and k141_733_172)

Subsystem: Inorganic Ion Transport and Metabolism